SRR9220399.asm1 (Gibbons-Lab/2021_microbiome_course_data): Energy Production and Conversion
Organism: an organism or community that the file does not name
11 reactions and 9 genes.
The model file names no subsystems; reactions are grouped by the subsystem or pathway that their identifiers have in BiGG, VMH, KEGG or MetaCyc, so a group may be only a fragment of its pathway.

- H2O + Salicin 6-phosphate <=> 2-(Hydroxymethyl)phenol + Beta D glucose 6 phosphate in the cytosol. Salicin 6-phosphate glucohydrolase, encoded by k141_110_38.
- Acetyl phosphate + H2O => Acetate + H+ + Phosphate in the cytosol. Acylphosphatase (2), encoded by k141_42_151.
- Acetate + ATP + CoA => Acetyl-CoA + AMP + Diphosphate in the cytosol. Acetyl-CoA synthetase, encoded by k141_203_54.
- Isocitrate + NADP+ <=> H+ + NADPH + Oxalosuccinate in the cytosol. Isocitrate:NADP+ oxidoreductase (decarboxylating), encoded by k141_53_5.
- H+ + Oxalosuccinate => 2-Oxoglutarate + CO2 in the cytosol. Oxalosuccinate carboxy-lyase (2-oxoglutarate-forming), encoded by k141_53_5.
- L-Lactate + Menaquinone 7 => Menaquinol 7 + Pyruvate in the cytosol. Lactate-quinone oxidoreductase, encoded by k141_174_111.
- H2O + Menaquinone 7 + Pyruvate => Acetate + CO2 + Menaquinol 7 in the cytosol. Pyruvate:menaquinone oxidoreductase, encoded by k141_42_55.
- L-Malate + Menaquinone 7 => Menaquinol 7 + Oxaloacetate in the cytosol. Malate dehydrogenase (menaquinone 7 as acceptor), encoded by k141_174_111.
- ATP + Sedoheptulose 7-phosphate => ADP + Sedoheptulose 1,7-bisphosphate + H+ in the cytosol. Phosphofructokinase (s7p), encoded by k141_121_52.
- Glyceraldehyde 3-phosphate + NAD+ + Phosphate => 3-Phospho-D-glyceroyl phosphate + NADH + H+ in the cytosol. Glyceraldehyde-3-phosphate dehydrogenase, encoded by k141_75_9.
- 3-Phospho-D-glyceroyl phosphate + NADPH + H+ => Glyceraldehyde 3-phosphate + NADP+ + Phosphate in the cytosol. Glyceraldehyde-3-phosphate dehydrogenase (NADP), encoded by k141_110_65.